Biosynthesis of cofactors - Xanthomonas citri pv. citri MN11 (part 1 of 2)
KEGG pathway xcr01240
Organism: Xanthomonas citri pv. citri MN11 (Prokaryotes > Bacteria > other Gammaproteobacteria > Xanthomonas)
Genes are placed on KEGG's reference pathway by orthology. The organism may not use every step.
Class: Pathway map

## Heme biosynthesis, plants and bacteria, glutamate => heme (module M00121, complete in this genome)
1) L-Glutamate => L-Glutamyl-tRNA(Glu). tRNA(Glu) + L-Glutamate + ATP <=> L-Glutamyl-tRNA(Glu) + Diphosphate + AMP (R05578, EC 6.1.1.17). Catalysed by glutamyl-tRNA synthetase: J163_03013.
2) L-Glutamyl-tRNA(Glu) => (S)-4-Amino-5-oxopentanoate. L-Glutamyl-tRNA(Glu) + NADPH + H+ <=> (S)-4-Amino-5-oxopentanoate + tRNA(Glu) + NADP+ (R04109, EC 1.2.1.70). Catalysed by glutamyl-tRNA reductase: J163_01067.
3) (S)-4-Amino-5-oxopentanoate => 5-Aminolevulinate. 5-Aminolevulinate <=> (S)-4-Amino-5-oxopentanoate (R02272, EC 5.4.3.8). Catalysed by glutamate-1-semialdehyde 2,1-aminomutase: J163_03579, J163_04373.
4) 5-Aminolevulinate => Porphobilinogen. 2 5-Aminolevulinate <=> Porphobilinogen + 2 H2O (R00036, EC 4.2.1.24). Catalysed by porphobilinogen synthase: J163_04167.
5) Porphobilinogen => Hydroxymethylbilane. 4 Porphobilinogen + H2O <=> Hydroxymethylbilane + 4 Ammonia (R00084, EC 2.5.1.61). Catalysed by hydroxymethylbilane synthase: J163_00740.
6) Hydroxymethylbilane => Uroporphyrinogen III. Hydroxymethylbilane <=> Uroporphyrinogen III + H2O (R03165, EC 4.2.1.75). Catalysed by uroporphyrinogen-III synthase: J163_00330.
7) Uroporphyrinogen III => Coproporphyrinogen III. Uroporphyrinogen III <=> Coproporphyrinogen III + 4 CO2 (R03197, EC 4.1.1.37). Catalysed by uroporphyrinogen decarboxylase: J163_03174.
8) Coproporphyrinogen III => Protoporphyrinogen IX. Coproporphyrinogen III + Oxygen <=> Protoporphyrinogen IX + 2 CO2 + 2 H2O (R03220, EC 1.3.3.3). Catalysed by coproporphyrinogen III oxidase: J163_04237.
9) Protoporphyrinogen IX => Protoporphyrin. Protoporphyrinogen IX + 3 Acceptor <=> Protoporphyrin + 3 Reduced acceptor (R12605, EC 1.3.99.-). Catalysed by protoporphyrinogen IX oxidase: J163_01544.
10) Protoporphyrin => Heme. Protoporphyrin + Fe2+ <=> Heme + 2 H+ (R00310, EC 4.98.1.1). Catalysed by protoporphyrin/coproporphyrin ferrochelatase: J163_04353.

## Cobalamin biosynthesis, cobyrinate a,c-diamide => cobalamin (module M00122, complete in this genome)
1) Cob(II)yrinate a,c diamide => Adenosyl cobyrinate a,c diamide. 2 ATP + 2 Cob(II)yrinate a,c diamide + [Reduced NADPH---hemoprotein reductase] <=> 2 Triphosphate + 2 Adenosyl cobyrinate a,c diamide + [Oxidized NADPH---hemoprotein reductase] (R12184, EC 2.5.1.17). Catalysed by cob(I)alamin adenosyltransferase: J163_00993; cob(I)alamin adenosyltransferase: J163_03349.
2) Adenosyl cobyrinate a,c diamide => Adenosyl cobyrinate hexaamide. Adenosyl cobyrinate a,c diamide + 4 L-Glutamine + 4 ATP + 4 H2O <=> Adenosyl cobyrinate hexaamide + 4 L-Glutamate + 4 Orthophosphate + 4 ADP (R05225, EC 6.3.5.10). Catalysed by adenosylcobyric acid synthase: J163_03345.
3) Adenosyl cobyrinate hexaamide => Adenosyl cobinamide. ATP + Adenosyl cobyrinate hexaamide + (R)-1-Aminopropan-2-ol <=> ADP + Orthophosphate + Adenosyl cobinamide (R07302, EC 6.3.1.10). Catalysed by cobalamin biosynthesis protein CobC: J163_03346; adenosylcobinamide-phosphate synthase: J163_03348.
4) Adenosyl cobinamide => Adenosyl cobinamide phosphate. Adenosyl cobinamide + ATP <=> Adenosyl cobinamide phosphate + ADP (R05221, EC 2.7.1.156). Catalysed by adenosylcobinamide kinase / adenosylcobinamide-phosphate guanylyltransferase: J163_03344. Alternatively: Adenosyl cobinamide + GTP <=> Adenosyl cobinamide phosphate + GDP (R06558, EC 2.7.1.156). Catalysed by adenosylcobinamide kinase / adenosylcobinamide-phosphate guanylyltransferase: J163_03344.
- Alternative to steps 3-4: Adenosyl cobyrinate hexaamide => Adenosyl cobinamide phosphate. Adenosyl cobyrinate hexaamide + D-1-Aminopropan-2-ol O-phosphate + ATP <=> Adenosyl cobinamide phosphate + ADP + Orthophosphate (R06529, EC 6.3.1.10). Catalysed by cobalamin biosynthesis protein CobC: J163_03346; adenosylcobinamide-phosphate synthase: J163_03348.
5) Adenosyl cobinamide phosphate => Adenosine-GDP-cobinamide. Adenosyl cobinamide phosphate + GTP <=> Adenosine-GDP-cobinamide + Diphosphate (R05222, EC 2.7.7.62). Catalysed by adenosylcobinamide kinase / adenosylcobinamide-phosphate guanylyltransferase: J163_03344.
6) New starting compound: Dimethylbenzimidazole => N1-(5-Phospho-alpha-D-ribosyl)-5,6-dimethylbenzimidazole. Nicotinate D-ribonucleotide + Dimethylbenzimidazole <=> Nicotinate + N1-(5-Phospho-alpha-D-ribosyl)-5,6-dimethylbenzimidazole + H+ (R04148, EC 2.4.2.21). Catalysed by nicotinate-nucleotide--dimethylbenzimidazole phosphoribosyltransferase: J163_03343.
7) N1-(5-Phospho-alpha-D-ribosyl)-5,6-dimethylbenzimidazole => alpha-Ribazole. N1-(5-Phospho-alpha-D-ribosyl)-5,6-dimethylbenzimidazole + H2O <=> alpha-Ribazole + Orthophosphate (R04594, EC 3.1.3.73). Catalysed by alpha-ribazole phosphatase: J163_03342.
8) Adenosine-GDP-cobinamide + alpha-Ribazole => Cobamide coenzyme. Cobamide coenzyme + GMP <=> Adenosine-GDP-cobinamide + alpha-Ribazole (R05223, EC 2.7.8.26). Catalysed by adenosylcobinamide-GDP ribazoletransferase: J163_03341.

## Riboflavin biosynthesis, plants and bacteria, GTP => riboflavin/FMN/FAD (module M00125, complete in this genome)
1) GTP => 2,5-Diamino-6-(5-phospho-D-ribosylamino)pyrimidin-4(3H)-one. GTP + 4 H2O <=> Formate + 2,5-Diamino-6-(5-phospho-D-ribosylamino)pyrimidin-4(3H)-one + 2 Orthophosphate (R00425, EC 3.5.4.25). Catalysed by GTP cyclohydrolase II: J163_03942; 3,4-dihydroxy 2-butanone 4-phosphate synthase / GTP cyclohydrolase II: J163_00869.
2) 2,5-Diamino-6-(5-phospho-D-ribosylamino)pyrimidin-4(3H)-one => 5-Amino-6-(5'-phosphoribosylamino)uracil. 2,5-Diamino-6-(5-phospho-D-ribosylamino)pyrimidin-4(3H)-one + H2O <=> 5-Amino-6-(5'-phosphoribosylamino)uracil + Ammonia (R03459, EC 3.5.4.26). Catalysed by diaminohydroxyphosphoribosylaminopyrimidine deaminase / 5-amino-6-(5-phosphoribosylamino)uracil reductase: J163_00865.
3) 5-Amino-6-(5'-phosphoribosylamino)uracil => 5-Amino-6-(5'-phospho-D-ribitylamino)uracil. 5-Amino-6-(5'-phospho-D-ribitylamino)uracil + NADP+ <=> 5-Amino-6-(5'-phosphoribosylamino)uracil + NADPH + H+ (R03458, EC 1.1.1.193). Catalysed by diaminohydroxyphosphoribosylaminopyrimidine deaminase / 5-amino-6-(5-phosphoribosylamino)uracil reductase: J163_00865.
4) 5-Amino-6-(5'-phospho-D-ribitylamino)uracil => 5-Amino-6-(1-D-ribitylamino)uracil. 5-Amino-6-(5'-phospho-D-ribitylamino)uracil + H2O <=> 5-Amino-6-(1-D-ribitylamino)uracil + Orthophosphate (R07280, EC 3.1.3.104). Catalysed by FMN hydrolase / 5-amino-6-(5-phospho-D-ribitylamino)uracil phosphatase: J163_04113.
5) New starting compound: D-Ribulose 5-phosphate => L-3,4-Dihydroxybutan-2-one 4-phosphate. D-Ribulose 5-phosphate <=> L-3,4-Dihydroxybutan-2-one 4-phosphate + Formate (R07281, EC 4.1.99.12). Catalysed by 3,4-dihydroxy 2-butanone 4-phosphate synthase / GTP cyclohydrolase II: J163_00869.
6) 5-Amino-6-(1-D-ribitylamino)uracil + L-3,4-Dihydroxybutan-2-one 4-phosphate => 6,7-Dimethyl-8-(D-ribityl)lumazine. 5-Amino-6-(1-D-ribitylamino)uracil + L-3,4-Dihydroxybutan-2-one 4-phosphate <=> 6,7-Dimethyl-8-(D-ribityl)lumazine + 2 H2O + Orthophosphate (R04457, EC 2.5.1.78). Catalysed by 6,7-dimethyl-8-ribityllumazine synthase: J163_00870.
7) 6,7-Dimethyl-8-(D-ribityl)lumazine => Riboflavin. 2 6,7-Dimethyl-8-(D-ribityl)lumazine <=> Riboflavin + 5-Amino-6-(1-D-ribitylamino)uracil (R00066, EC 2.5.1.9). Catalysed by riboflavin synthase: J163_00868.
8) Riboflavin => FMN. ATP + Riboflavin <=> ADP + FMN (R00549, EC 2.7.1.26). Catalysed by riboflavin kinase / FMN adenylyltransferase: J163_01391.
9) FMN => FAD. ATP + FMN <=> Diphosphate + FAD (R00161, EC 2.7.7.2). Catalysed by riboflavin kinase / FMN adenylyltransferase: J163_01391.

## Siroheme biosynthesis, glutamyl-tRNA => siroheme (module M00846, complete in this genome)
1) L-Glutamyl-tRNA(Glu) => (S)-4-Amino-5-oxopentanoate. Reaction R04109 (J163_01067), as in step 2 of module M00121.
2) (S)-4-Amino-5-oxopentanoate => 5-Aminolevulinate. Reaction R02272 (J163_03579, J163_04373), as in step 3 of module M00121.
3) 5-Aminolevulinate => Porphobilinogen. Reaction R00036 (J163_04167), as in step 4 of module M00121.
4) Porphobilinogen => Hydroxymethylbilane. Reaction R00084 (J163_00740), as in step 5 of module M00121.
5) Hydroxymethylbilane => Uroporphyrinogen III. Reaction R03165 (J163_00330), as in step 6 of module M00121.
6) Uroporphyrinogen III => Precorrin 2. 2 S-Adenosyl-L-methionine + Uroporphyrinogen III <=> 2 S-Adenosyl-L-homocysteine + Precorrin 2 (R03194, EC 2.1.1.107). Catalysed by uroporphyrin-III C-methyltransferase / precorrin-2 dehydrogenase / sirohydrochlorin ferrochelatase: J163_03498; uroporphyrin-III C-methyltransferase: J163_02301; uroporphyrin-III C-methyltransferase: J163_00329.
7) Precorrin 2 => Sirohydrochlorin. Precorrin 2 + NAD+ <=> Sirohydrochlorin + NADH + H+ (R03947, EC 1.3.1.76). Catalysed by uroporphyrin-III C-methyltransferase / precorrin-2 dehydrogenase / sirohydrochlorin ferrochelatase: J163_03498; precorrin-2 dehydrogenase: J163_02303.
8) Sirohydrochlorin => Siroheme. Siroheme + 2 H+ <=> Fe2+ + Sirohydrochlorin (R02864, EC 4.99.1.4). Catalysed by uroporphyrin-III C-methyltransferase / precorrin-2 dehydrogenase / sirohydrochlorin ferrochelatase: J163_03498.

## Tetrahydrofolate biosynthesis, GTP => THF (module M00126, complete in this genome)
1) GTP => Formamidopyrimidine nucleoside triphosphate. GTP + H2O <=> Formamidopyrimidine nucleoside triphosphate (R00428, EC 3.5.4.16). Catalysed by GTP cyclohydrolase IA: J163_04435; GTP cyclohydrolase IB: J163_01924.
2) Formamidopyrimidine nucleoside triphosphate => 2,5-Diaminopyrimidine nucleoside triphosphate. Formamidopyrimidine nucleoside triphosphate + H2O <=> 2,5-Diaminopyrimidine nucleoside triphosphate + Formate (R05046, EC 3.5.4.16). Catalysed by GTP cyclohydrolase IA: J163_04435; GTP cyclohydrolase IB: J163_01924.
3) 2,5-Diaminopyrimidine nucleoside triphosphate <=> 2,5-Diamino-6-(5'-triphosphoryl-3',4'-trihydroxy-2'-oxopentyl)-amino-4-oxopyrimidine (R05048, EC 3.5.4.16). Catalysed by GTP cyclohydrolase IA: J163_04435; GTP cyclohydrolase IB: J163_01924.
4) 2,5-Diamino-6-(5'-triphosphoryl-3',4'-trihydroxy-2'-oxopentyl)-amino-4-oxopyrimidine => 7,8-Dihydroneopterin 3'-triphosphate. 7,8-Dihydroneopterin 3'-triphosphate + H2O <=> 2,5-Diamino-6-(5'-triphosphoryl-3',4'-trihydroxy-2'-oxopentyl)-amino-4-oxopyrimidine (R04639, EC 3.5.4.16). Catalysed by GTP cyclohydrolase IA: J163_04435; GTP cyclohydrolase IB: J163_01924.
5) 7,8-Dihydroneopterin 3'-triphosphate => Dihydroneopterin phosphate. Reaction R04638. No gene is listed for this step.
6) Dihydroneopterin phosphate => 7,8-Dihydroneopterin. Reaction R04621. No gene is listed for this step.
- Alternative to steps 5-6: 7,8-Dihydroneopterin 3'-triphosphate => 7,8-Dihydroneopterin. 7,8-Dihydroneopterin 3'-triphosphate + 3 H2O <=> 7,8-Dihydroneopterin + 3 Orthophosphate (R04620, EC 3.1.3.1). Catalysed by alkaline phosphatase: J163_02924; alkaline phosphatase D: J163_04294, J163_04296.
7) 7,8-Dihydroneopterin => 6-(Hydroxymethyl)-7,8-dihydropterin. 7,8-Dihydroneopterin <=> Glycolaldehyde + 6-(Hydroxymethyl)-7,8-dihydropterin (R03504, EC 4.1.2.25). Catalysed by 7,8-dihydroneopterin aldolase/epimerase/oxygenase: J163_04021.
8) 6-(Hydroxymethyl)-7,8-dihydropterin => 6-Hydroxymethyl-7,8-dihydropterin diphosphate. ATP + 6-(Hydroxymethyl)-7,8-dihydropterin <=> AMP + 6-Hydroxymethyl-7,8-dihydropterin diphosphate (R03503, EC 2.7.6.3). Catalysed by 2-amino-4-hydroxy-6-hydroxymethyldihydropteridine diphosphokinase: J163_00803, J163_01929.
9) From the product of step 7: 6-(Hydroxymethyl)-7,8-dihydropterin => Dihydropteroate. 6-(Hydroxymethyl)-7,8-dihydropterin + 4-Aminobenzoate <=> Dihydropteroate + H2O (R03066, EC 2.5.1.15). Catalysed by dihydropteroate synthase: J163_01876.
10) From the product of step 8: 6-Hydroxymethyl-7,8-dihydropterin diphosphate => Dihydropteroate. 6-Hydroxymethyl-7,8-dihydropterin diphosphate + 4-Aminobenzoate <=> Diphosphate + Dihydropteroate (R03067, EC 2.5.1.15). Catalysed by dihydropteroate synthase: J163_01876.
11) Dihydropteroate => Dihydrofolate. ATP + Dihydropteroate + L-Glutamate <=> ADP + Orthophosphate + Dihydrofolate (R02237, EC 6.3.2.12, 6.3.2.17). Catalysed by dihydrofolate synthase / folylpolyglutamate synthase: J163_01150.
12) Dihydrofolate <=> Tetrahydrofolate. Tetrahydrofolate + NAD+ <=> Dihydrofolate + NADH + H+ (R00936, EC 1.5.1.3). Catalysed by dihydrofolate reductase: J163_00967. Alternatively: Tetrahydrofolate + NADP+ <=> Dihydrofolate + NADPH + H+ (R00939, EC 1.5.1.3). Catalysed by dihydrofolate reductase: J163_00967.

## Pyrimidine ribonucleotide biosynthesis, UMP => UDP/UTP,CDP/CTP (module M00052, complete in this genome)
1) UMP <=> UDP. ATP + UMP <=> ADP + UDP (R00158, EC 2.7.4.22). Catalysed by uridylate kinase: J163_01561.
2) UDP <=> UTP. ATP + UDP <=> ADP + UTP (R00156, EC 2.7.4.6). Catalysed by nucleoside-diphosphate kinase: J163_02162.
3) UTP => CTP. ATP + UTP + Ammonia <=> ADP + Orthophosphate + CTP (R00571, EC 6.3.4.2). Catalysed by CTP synthase: J163_01858. Alternatively: ATP + UTP + L-Glutamine + H2O <=> ADP + Orthophosphate + CTP + L-Glutamate (R00573, EC 6.3.4.2). Catalysed by CTP synthase: J163_01858.
4) CTP <=> CDP. ATP + CDP <=> ADP + CTP (R00570, EC 2.7.4.6). Catalysed by nucleoside-diphosphate kinase: J163_02162.

## Pantothenate biosynthesis, valine/L-aspartate => pantothenate (module M00119, complete in this genome)
1) L-Valine <=> 3-Methyl-2-oxobutanoic acid. L-Valine + 2-Oxoglutarate <=> 3-Methyl-2-oxobutanoic acid + L-Glutamate (R01214, EC 2.6.1.42). Catalysed by branched-chain amino acid aminotransferase: J163_01049.
2) 3-Methyl-2-oxobutanoic acid => 2-Dehydropantoate. 5,10-Methylenetetrahydrofolate + 3-Methyl-2-oxobutanoic acid + H2O <=> Tetrahydrofolate + 2-Dehydropantoate (R01226, EC 2.1.2.11). Catalysed by 3-methyl-2-oxobutanoate hydroxymethyltransferase: J163_01930.
3) 2-Dehydropantoate => (R)-Pantoate. (R)-Pantoate + NADP+ <=> 2-Dehydropantoate + NADPH + H+ (R02472, EC 1.1.1.169). Catalysed by 2-dehydropantoate 2-reductase: J163_04195.
4) New starting compound: L-Aspartate => beta-Alanine. L-Aspartate <=> beta-Alanine + CO2 (R00489, EC 4.1.1.11). Catalysed by aspartate 1-decarboxylase: J163_01932.
5) (R)-Pantoate + beta-Alanine => Pantothenate. ATP + (R)-Pantoate + beta-Alanine <=> AMP + Diphosphate + Pantothenate (R02473, EC 6.3.2.1). Catalysed by pantoate--beta-alanine ligase: J163_01931.

## Coenzyme A biosynthesis, pantothenate => CoA (module M00120, complete in this genome)
1) Pantothenate => D-4'-Phosphopantothenate. ATP + Pantothenate <=> ADP + D-4'-Phosphopantothenate (R03018, EC 2.7.1.33). Catalysed by type III pantothenate kinase: J163_04145.
2) D-4'-Phosphopantothenate => (R)-4'-Phosphopantothenoyl-L-cysteine. CTP + D-4'-Phosphopantothenate + L-Cysteine <=> CMP + Diphosphate + (R)-4'-Phosphopantothenoyl-L-cysteine (R04231, EC 6.3.2.5). Catalysed by phosphopantothenoylcysteine decarboxylase / phosphopantothenate---cysteine ligase: J163_04065.
3) (R)-4'-Phosphopantothenoyl-L-cysteine => Pantetheine 4'-phosphate. (R)-4'-Phosphopantothenoyl-L-cysteine <=> Pantetheine 4'-phosphate + CO2 (R03269, EC 4.1.1.36). Catalysed by phosphopantothenoylcysteine decarboxylase / phosphopantothenate---cysteine ligase: J163_04065.
4) Pantetheine 4'-phosphate => Dephospho-CoA. ATP + Pantetheine 4'-phosphate <=> Diphosphate + Dephospho-CoA (R03035, EC 2.7.7.3). Catalysed by pantetheine-phosphate adenylyltransferase: J163_02688.
5) Dephospho-CoA => CoA. ATP + Dephospho-CoA <=> ADP + CoA (R00130, EC 2.7.1.24). Catalysed by dephospho-CoA kinase: J163_03408.

## Biotin biosynthesis, pimeloyl-ACP/CoA => biotin (module M00123, complete in this genome)
1) Pimeloyl-[acyl-carrier protein] => 8-Amino-7-oxononanoate. Pimeloyl-[acyl-carrier protein] + L-Alanine <=> 8-Amino-7-oxononanoate + Acyl-carrier protein + CO2 (R10124, EC 2.3.1.47). Catalysed by 8-amino-7-oxononanoate synthase: J163_00505.
2) New starting compound: Pimeloyl-CoA => 8-Amino-7-oxononanoate. Pimeloyl-CoA + L-Alanine <=> 8-Amino-7-oxononanoate + CoA + CO2 (R03210, EC 2.3.1.47). Catalysed by 8-amino-7-oxononanoate synthase: J163_00505.
3) 8-Amino-7-oxononanoate => 7,8-Diaminononanoate. S-Adenosyl-L-methionine + 8-Amino-7-oxononanoate <=> S-Adenosyl-4-methylthio-2-oxobutanoate + 7,8-Diaminononanoate (R03231, EC 2.6.1.62). Catalysed by adenosylmethionine---8-amino-7-oxononanoate aminotransferase: J163_03229.
4) 7,8-Diaminononanoate => Dethiobiotin. ATP + 7,8-Diaminononanoate + CO2 <=> ADP + Orthophosphate + Dethiobiotin (R03182, EC 6.3.3.3). Catalysed by dethiobiotin synthetase: J163_03774.
5) Dethiobiotin => Biotin. Dethiobiotin + Sulfur donor + 2 S-Adenosyl-L-methionine + 2 e- + 2 H+ <=> Biotin + 2 L-Methionine + 2 5'-Deoxyadenosine (R01078, EC 2.8.1.6). Catalysed by biotin synthase: J163_00506.

## Molybdenum cofactor biosynthesis, GTP => molybdenum cofactor (module M00880, complete in this genome)
1) GTP => (8S)-3',8-Cyclo-7,8-dihydroguanosine 5'-triphosphate. GTP + S-Adenosyl-L-methionine + Reduced acceptor <=> (8S)-3',8-Cyclo-7,8-dihydroguanosine 5'-triphosphate + 5'-Deoxyadenosine + L-Methionine + Acceptor (R09394, EC 4.1.99.22). Catalysed by GTP 3',8-cyclase: J163_01227.
2) (8S)-3',8-Cyclo-7,8-dihydroguanosine 5'-triphosphate => Precursor Z. (8S)-3',8-Cyclo-7,8-dihydroguanosine 5'-triphosphate + H2O <=> Precursor Z + Diphosphate (R11372, EC 4.6.1.17). Catalysed by cyclic pyranopterin monophosphate synthase: J163_01228.
3) Precursor Z => Molybdopterin. Precursor Z + 2 Thiocarboxy-[sulfur-carrier protein] <=> Molybdopterin + 2 Sulfur-carrier protein (R09395, EC 2.8.1.12). Catalysed by molybdopterin synthase catalytic subunit: J163_01230.
4) Molybdopterin => Adenylated molybdopterin. ATP + Molybdopterin <=> Diphosphate + Adenylated molybdopterin (R09726, EC 2.7.7.75). Catalysed by molybdopterin adenylyltransferase: J163_01064.
5) Adenylated molybdopterin => Molybdoenzyme molybdenum cofactor. Adenylated molybdopterin + Molybdate <=> Molybdoenzyme molybdenum cofactor + AMP + H2O (R09735, EC 2.10.1.1). Catalysed by molybdopterin molybdotransferase: J163_02169, J163_02179.

## Adenine ribonucleotide biosynthesis, IMP => ADP,ATP (module M00049, complete in this genome)
1) IMP => N6-(1,2-Dicarboxyethyl)-AMP. GTP + IMP + L-Aspartate <=> GDP + Orthophosphate + N6-(1,2-Dicarboxyethyl)-AMP (R01135, EC 6.3.4.4). Catalysed by adenylosuccinate synthase: J163_01289.
2) N6-(1,2-Dicarboxyethyl)-AMP => AMP. N6-(1,2-Dicarboxyethyl)-AMP <=> Fumarate + AMP (R01083, EC 4.3.2.2). Catalysed by adenylosuccinate lyase: J163_01687.
3) AMP => ADP. ATP + AMP <=> 2 ADP (R00127, EC 2.7.4.3). Catalysed by adenylate kinase: J163_03596.
4) ADP => ATP. ATP + NDP <=> ADP + Nucleoside triphosphate (R00331, EC 2.7.4.6). Catalysed by nucleoside-diphosphate kinase: J163_02162.

## Lipoic acid biosynthesis, plants and bacteria, octanoyl-ACP => dihydrolipoyl-E2/H (module M00881, complete in this genome)
1) Octanoyl-[acp] => [Lipoyl-carrier protein E2]-N6-octanoyl-L-lysine. Octanoyl-[acp] + Lipoyl-carrier protein E2 <=> [Lipoyl-carrier protein E2]-N6-octanoyl-L-lysine + Acyl-carrier protein (R12427, EC 2.3.1.181). Catalysed by lipoyl(octanoyl) transferase: J163_00784.
2) [Lipoyl-carrier protein E2]-N6-octanoyl-L-lysine => Enzyme N6-(dihydrolipoyl)lysine. [Lipoyl-carrier protein E2]-N6-octanoyl-L-lysine + [Fe-S] cluster scaffold protein carrying a [4Fe-4S]2+ cluster + 2 S-Adenosyl-L-methionine + 2 Reduced [2Fe-2S] ferredoxin + 8 H+ <=> Enzyme N6-(dihydrolipoyl)lysine + [Fe-S] cluster scaffold protein + 2 Hydrogen sulfide + 4 Fe2+ + 2 L-Methionine + 2 5'-Deoxyadenosine + 2 Oxidized [2Fe-2S] ferredoxin (R12423, EC 2.8.1.8). Catalysed by lipoyl synthase: J163_00785.
3) From the substrate of step 1: Octanoyl-[acp] => [Glycine cleavage system H]-N6-octanoyl-L-lysine. Octanoyl-[acp] + Glycine cleavage system H <=> [Glycine cleavage system H]-N6-octanoyl-L-lysine + Acyl-carrier protein (R12428, EC 2.3.1.181). Catalysed by lipoyl(octanoyl) transferase: J163_00784.
4) [Glycine cleavage system H]-N6-octanoyl-L-lysine => Dihydrolipoylprotein. [Glycine cleavage system H]-N6-octanoyl-L-lysine + [Fe-S] cluster scaffold protein carrying a [4Fe-4S]2+ cluster + 2 S-Adenosyl-L-methionine + 2 Reduced [2Fe-2S] ferredoxin + 8 H+ <=> Dihydrolipoylprotein + [Fe-S] cluster scaffold protein + 2 Hydrogen sulfide + 4 Fe2+ + 2 L-Methionine + 2 5'-Deoxyadenosine + 2 Oxidized [2Fe-2S] ferredoxin (R12424, EC 2.8.1.8). Catalysed by lipoyl synthase: J163_00785.

## Glutathione biosynthesis, glutamate => glutathione (module M00118, complete in this genome)
1) L-Glutamate => gamma-L-Glutamyl-L-cysteine. ATP + L-Glutamate + L-Cysteine <=> ADP + Orthophosphate + gamma-L-Glutamyl-L-cysteine (R00894, EC 6.3.2.2). Catalysed by glutamate---cysteine ligase: J163_00847.
2) gamma-L-Glutamyl-L-cysteine => Glutathione. ATP + gamma-L-Glutamyl-L-cysteine + Glycine <=> ADP + Orthophosphate + Glutathione (R00497, EC 6.3.2.3). Catalysed by glutathione synthase: J163_03261.

## Pimeloyl-ACP biosynthesis, BioC-BioH pathway, malonyl-ACP => pimeloyl-ACP (module M00572, partly present)
1) Malonyl-[acyl-carrier protein] => Malonyl-[acp] methyl ester. S-Adenosyl-L-methionine + Malonyl-[acyl-carrier protein] <=> S-Adenosyl-L-homocysteine + Malonyl-[acp] methyl ester (R09543, EC 2.1.1.197). Catalysed by malonyl-CoA O-methyltransferase: J163_00501, J163_01840.
